Central Metabolism in Geobacter metallireducens GS-15
Subsystem of Geobacter metallireducens GS-15 (cnapy-org/metabolic-pathway-maps), a genome-scale metabolic model of Geobacter metallireducens GS-15. It holds 73 reactions and 104 genes.

1. 1,3-propanediol dehydrogenase (13PPDH), EC 1.1.1.202
   3-Hydroxypropanal + H+ + Nicotinamide adenine dinucleotide - reduced ⇌ 1,3-Propanediol + Nicotinamide adenine dinucleotide  (cytosol)
   Genes: Gmet_1046 or Gmet_1053

2. Acetate kinase (ACKr), EC 2.7.2.1, 2.7.2.15
   Acetate + ATP ⇌ Acetyl phosphate + ADP  (cytosol)
   Genes: ackA

3. Phosphotransacetylase (PTAr), EC 2.3.1.8
   Acetyl-CoA + Phosphate ⇌ Acetyl phosphate + Coenzyme A  (cytosol)
   Genes: pta

4. Acetyl-CoA synthetase (ACS), EC 6.2.1.1
   Acetate + ATP + Coenzyme A → Acetyl-CoA + AMP + Diphosphate  (cytosol)
   Genes: acsA

5. Citrate synthase (CS), EC 2.3.3.1, 2.3.3.16, 2.3.3.3
   Acetyl-CoA + H2O + Oxaloacetate → Citrate + Coenzyme A + H+  (cytosol)
   Genes: gltA

6. ATP-Citrate lyase (ACITL), EC 2.3.3.8, 4.1.3.6
   ATP + Citrate + Coenzyme A → Acetyl-CoA + ADP + Oxaloacetate + Phosphate  (cytosol)
   Genes: Gmet_0305 and Gmet_0306

7. Pyruvate synthase (POR)
   Coenzyme A + Ferredoxin (oxidized form 4:2) + Pyruvate ⇌ Acetyl-CoA + CO2 + Ferredoxin (reduced form 4:2) + H+  (cytosol)
   Genes: por

8. Pyruvate synthase (POR5)
   Coenzyme A + 2 Flavodoxin semi oxidized + Pyruvate ⇌ Acetyl-CoA + CO2 + 2 Flavodoxin reduced + H+  (cytosol)
   Genes: por

9. Succinyl-CoA:acetate CoA transferase (SUCOAACTr), EC 2.8.3.18
   Acetate + Succinyl-CoA ⇌ Acetyl-CoA + Succinate  (cytosol)
   Genes: ato-1 or ato-2

10. Fumarate reductase / succinate dehydrogenase (irreversible) (periplasmic, membrane potential dissipating) (FRD2rpp)
   2 H+ [periplasm] + Menaquinone 8 [cytosol] + Succinate [cytosol] ⇌ Fumarate [cytosol] + 2 H+ [cytosol] + Menaquinol 8 [cytosol]
   Genes: (frdA and frdB and frdC) or (sdhB and sdhA and sdhE)

11. Fumarase (FUM), EC 4.2.1.2
   Fumarate + H2O ⇌ L-Malate  (cytosol)
   Genes: fumB

12. Malate dehydrogenase (MDH), EC 1.1.1.299, 1.1.1.37
   L-Malate + Nicotinamide adenine dinucleotide ⇌ H+ + Nicotinamide adenine dinucleotide - reduced + Oxaloacetate  (cytosol)
   Genes: mdh

13. Phosphoenolpyruvate carboxykinase (PPCK), EC 4.1.1.49
   ATP + Oxaloacetate → ADP + CO2 + Phosphoenolpyruvate  (cytosol)
   Genes: Gmet_3169 or pckA

14. Enolase (ENO), EC 4.2.1.11
   D-Glycerate 2-phosphate ⇌ H2O + Phosphoenolpyruvate  (cytosol)
   Genes: eno

15. Phosphoenolpyruvate carboxylase (PPC), EC 4.1.1.31
   CO2 + H2O + Phosphoenolpyruvate → H+ + Oxaloacetate + Phosphate  (cytosol)
   Genes: Gmet_0304

16. Pyruvate kinase (PYK), EC 2.7.1.40
   ADP + H+ + Phosphoenolpyruvate → ATP + Pyruvate  (cytosol)
   Genes: pyk

17. Pyruvate carboxylase (PC), EC 6.4.1.1
   ATP + Bicarbonate + Pyruvate → ADP + H+ + Oxaloacetate + Phosphate  (cytosol)
   Genes: pyc

18. Pyruvate dehydrogenase (PDH), EC 1.2.1, 1.2.1.51, 1.2.4.1
   Coenzyme A + Nicotinamide adenine dinucleotide + Pyruvate → Acetyl-CoA + CO2 + Nicotinamide adenine dinucleotide - reduced  (cytosol)
   Genes: (pdhB and pdhA and lpdA-2 and aceF) or (pdhB and pdhA and lpdA-1 and aceF)

19. Pyruvate,phosphate dikinase. (PPDK), EC 2.7.9.1
   ATP + Phosphate + Pyruvate → AMP + H+ + Phosphoenolpyruvate + Diphosphate  (cytosol)
   Genes: ppdK

20. Phosphoenolpyruvate synthase (PPS), EC 2.7.9.2
   ATP + H2O + Pyruvate → AMP + 2 H+ + Phosphoenolpyruvate + Phosphate  (cytosol)
   Genes: ppsA

21. Malic enzyme (NADP) (ME2), EC 1.1.1.40
   L-Malate + Nicotinamide adenine dinucleotide phosphate → CO2 + Nicotinamide adenine dinucleotide phosphate - reduced + Pyruvate  (cytosol)
   Genes: maeB

22. 3-oxoacid CoA-transferase (Succinyl-CoA: acetoacetate) (OCOAT1), EC 2.8.3.5
   Acetoacetate + Succinyl-CoA ⇌ Acetoacetyl-CoA + Succinate  (cytosol)
   Genes: Gmet_3294 or (atoD and atoA) or Gmet_2054 or Gmet_3304

23. 3-oxoacid CoA-transferase (Succinyl-CoA: 4-hydroxybutanoate) (OCOAT3r)
   Gamma-hydroxybutyrate + Succinyl-CoA ⇌ 4-Hydroxybutanoyl-CoA + Succinate  (cytosol)
   Genes: Gmet_3294 or Gmet_2054 or Gmet_3304

24. 4-hydroxybutanoyl-CoA dehydratase (4HBCOAH)
   4-Hydroxybutanoyl-CoA → H2O + Vinylacetyl-CoA  (cytosol)
   Genes: Gmet_2215

25. Vinylacetyl-CoA Delta-isomerase (VACOAI), EC 5.3.3.3
   Vinylacetyl-CoA ⇌ Crotonoyl-CoA  (cytosol)
   Genes: Gmet_2215

26. Propanoyl-CoA: succinate CoA-transferase (PPCSCT), EC 2.8.3.1
   Propanoyl-CoA + Succinate ⇌ Propionate (n-C3:0) + Succinyl-CoA  (cytosol)
   Genes: Gmet_1125

27. Acetyl-CoA synthase (propionate) (ACS2), EC 6.2.1.17
   ATP + Coenzyme A + Propionate (n-C3:0) → AMP + Propanoyl-CoA + Diphosphate  (cytosol)
   Genes: acsA

28. Propionyl-CoA carboxylase (PPCOAC), EC 6.4.1.3
   ATP + Bicarbonate + Propanoyl-CoA → ADP + H+ + (S)-Methylmalonyl-CoA + Phosphate  (cytosol)
   Genes: Gmet_3248 and Gmet_3249

29. Phosphate acetyltransferase (PTA2), EC 2.3.1.222, 2.3.1.8
   Phosphate + Propanoyl-CoA ⇌ Coenzyme A + Propanoyl phosphate  (cytosol)
   Genes: pta

30. Propionate kinase (PPAKr), EC 2.7.2.15
   ADP + Propanoyl phosphate ⇌ ATP + Propionate (n-C3:0)  (cytosol)
   Genes: ackA or Gmet_0149

31. Methylmalonyl-CoA mutase (MMM2), EC 5.4.99.2
   Succinyl-CoA ⇌ (R)-Methylmalonyl-CoA  (cytosol)
   Genes: (Gmet_1574 and Gmet_3251) or (Gmet_2208 and Gmet_2209)

32. 2-ketoglutarate ferredoxin oxidoreductase (OOR2r)
   2-Oxoglutarate + Coenzyme A + Ferredoxin (oxidized form 4:2) ⇌ CO2 + Ferredoxin (reduced form 4:2) + H+ + Succinyl-CoA  (cytosol)
   Genes: korB and korD and korA and korC

33. Succinyl-coA reductase (NADPH) (SSCOARy), EC 1.2.1.76
   H+ + Nicotinamide adenine dinucleotide phosphate - reduced + Succinyl-CoA ⇌ Coenzyme A + Nicotinamide adenine dinucleotide phosphate + Succinic semialdehyde  (cytosol)
   Genes: gabD

34. Gamma-hydroxybutyrate dehydrogenase (NADPH) (GHBDHy), EC 1.1.1.-, 1.1.1.
   H+ + Nicotinamide adenine dinucleotide phosphate - reduced + Succinic semialdehyde ⇌ Gamma-hydroxybutyrate + Nicotinamide adenine dinucleotide phosphate  (cytosol)
   Genes: ghr

35. Succinate-semialdehyde dehydrogenase (NADP) (SSALy), EC 1.2.1.16, 1.2.1.79
   H2O + Nicotinamide adenine dinucleotide phosphate + Succinic semialdehyde → 2 H+ + Nicotinamide adenine dinucleotide phosphate - reduced + Succinate  (cytosol)
   Genes: gabD

36. Succinyl-CoA synthetase (ADP-forming) (SUCOAS), EC 6.2.1.5
   ATP + Coenzyme A + Succinate ⇌ ADP + Phosphate + Succinyl-CoA  (cytosol)
   Genes: (sucC-1 and sucD-1) or (sucD-3 and sucC-3) or (sucD-2 and sucC-2)

37. Aconitase (half-reaction A, Citrate hydro-lyase) (ACONTa), EC 4.2.1.3
   Citrate ⇌ Cis-Aconitate + H2O  (cytosol)
   Genes: acnB or acnA or Gmet_2763

38. Aconitase (half-reaction B, Isocitrate hydro-lyase) (ACONTb), EC 4.2.1.3
   Cis-Aconitate + H2O ⇌ Isocitrate  (cytosol)
   Genes: acnB or acnA or Gmet_2763

39. Isocitrate dehydrogenase (NADP) (ICDHyr), EC 1.1.1.42
   Isocitrate + Nicotinamide adenine dinucleotide phosphate ⇌ 2-Oxoglutarate + CO2 + Nicotinamide adenine dinucleotide phosphate - reduced  (cytosol)
   Genes: icd

40. 2-Oxogluterate dehydrogenase (AKGDH), EC 1.2.1.52, 1.2.4.2, 1.8.1.4
   2-Oxoglutarate + Coenzyme A + Nicotinamide adenine dinucleotide → CO2 + Nicotinamide adenine dinucleotide - reduced + Succinyl-CoA  (cytosol)
   Genes: (sucA and lpdA-2 and sucB) or (sucA and lpdA-1 and sucB)

41. Butyrate kinase (BUTKr), EC 2.7.2.7
   ATP + Butyrate (n-C4:0) ⇌ ADP + Butanoyl phosphate  (cytosol)
   Genes: buk-1 or pcmL/buk-2

42. Phosphate butyryltransferase (PBUTT), EC 2.3.1.19
   Butanoyl-CoA + Phosphate ⇌ Butanoyl phosphate + Coenzyme A  (cytosol)
   Genes: ptb

43. Carbamate kinase (CBMKr), EC 2.7.2.2
   ATP + CO2 + Ammonium → ADP + Carbamoyl phosphate + 2 H+  (cytosol)
   Genes: cpkA

44. Glucose-1-phosphate adenylyltransferase (GLGC), EC 2.7.7.27
   ATP + D-Glucose 1-phosphate + H+ → ADPglucose + Diphosphate  (cytosol)
   Genes: Gmet_2768

45. Glycerol kinase (GLYK), EC 2.7.1.30
   ATP + Glycerol → ADP + Glycerol 3-phosphate + H+  (cytosol)
   Genes: glpK

46. Hexokinase (D-glucose:ATP) (HEX1), EC 2.7.1.1, 2.7.1.2
   ATP + D-Glucose → ADP + D-Glucose 6-phosphate + H+  (cytosol)
   Genes: Gmet_1639

47. Glucose 6-phosphate dehydrogenase (G6PDH2r), EC 1.1.1.363, 1.1.1.49
   D-Glucose 6-phosphate + Nicotinamide adenine dinucleotide phosphate ⇌ 6-phospho-D-glucono-1,5-lactone + H+ + Nicotinamide adenine dinucleotide phosphate - reduced  (cytosol)
   Genes: zwf

48. 6-phosphogluconolactonase (PGL), EC 3.1.1.31
   6-phospho-D-glucono-1,5-lactone + H2O → 6-Phospho-D-gluconate + H+  (cytosol)
   Genes: pgl

49. Phosphogluconate dehydrogenase (GND), EC 1.1.1.351, 1.1.1.44
   6-Phospho-D-gluconate + Nicotinamide adenine dinucleotide phosphate → CO2 + Nicotinamide adenine dinucleotide phosphate - reduced + D-Ribulose 5-phosphate  (cytosol)
   Genes: gnd

50. Ribulose 5-phosphate 3-epimerase (RPE), EC 5.1.3.1
   D-Ribulose 5-phosphate ⇌ D-Xylulose 5-phosphate  (cytosol)
   Genes: rpe

51. Transketolase (TKT1), EC 2.2.1.1
   Alpha-D-Ribose 5-phosphate + D-Xylulose 5-phosphate ⇌ Glyceraldehyde 3-phosphate + Sedoheptulose 7-phosphate  (cytosol)
   Genes: (tklA and tklB) or tkt

52. Fructose-bisphosphate aldolase (FBA), EC 4.1.2.13
   D-Fructose 1,6-bisphosphate ⇌ Dihydroxyacetone phosphate + Glyceraldehyde 3-phosphate  (cytosol)
   Genes: Gmet_1761 or Gmet_2383

53. Glycerol-3-phosphate dehydrogenase (NAD) (G3PD1), EC 1.1.1.8, 1.1.1.94
   Dihydroxyacetone phosphate + H+ + Nicotinamide adenine dinucleotide - reduced → Glycerol 3-phosphate + Nicotinamide adenine dinucleotide  (cytosol)
   Genes: gpsA

54. Glycerol-3-phosphate dehydrogenase (NADP) (G3PD2), EC 1.1.1.94
   Dihydroxyacetone phosphate + H+ + Nicotinamide adenine dinucleotide phosphate - reduced → Glycerol 3-phosphate + Nicotinamide adenine dinucleotide phosphate  (cytosol)
   Genes: gpsA

55. Glycerol-3-phosphate dehydrogenase (FAD) (G3PD), EC 1.1.5.3, 1.1.99.5
   Dihydroxyacetone phosphate + Flavin adenine dinucleotide reduced → Flavin adenine dinucleotide oxidized + Glycerol 3-phosphate  (cytosol)
   Genes: glpA

56. Triose-phosphate isomerase (TPI), EC 5.3.1.1
   Dihydroxyacetone phosphate ⇌ Glyceraldehyde 3-phosphate  (cytosol)
   Genes: tpi

57. Glyceraldehyde-3-phosphate dehydrogenase (GAPD), EC 1.2.1.12, 1.2.1.59
   Glyceraldehyde 3-phosphate + Nicotinamide adenine dinucleotide + Phosphate ⇌ 3-Phospho-D-glyceroyl phosphate + H+ + Nicotinamide adenine dinucleotide - reduced  (cytosol)
   Genes: gapA or gapB

58. Phosphoglycerate kinase (PGK), EC 2.7.2.3
   3-Phospho-D-glycerate + ATP ⇌ 3-Phospho-D-glyceroyl phosphate + ADP  (cytosol)
   Genes: pgk

59. Transaldolase (TALA), EC 2.2.1.2
   Glyceraldehyde 3-phosphate + Sedoheptulose 7-phosphate ⇌ D-Erythrose 4-phosphate + D-Fructose 6-phosphate  (cytosol)
   Genes: Gmet_0497

60. Transketolase (TKT2), EC 2.2.1.1
   D-Erythrose 4-phosphate + D-Xylulose 5-phosphate ⇌ D-Fructose 6-phosphate + Glyceraldehyde 3-phosphate  (cytosol)
   Genes: (tklA and tklB) or tkt

61. Mannose-6-phosphate isomerase (MAN6PI), EC 5.3.1.8
   D-Mannose 6-phosphate ⇌ D-Fructose 6-phosphate  (cytosol)
   Genes: Gmet_2471 or Gmet_3178

62. Phosphofructokinase (PFK), EC 2.7.1.11
   ATP + D-Fructose 6-phosphate → ADP + D-Fructose 1,6-bisphosphate + H+  (cytosol)
   Genes: pfk-1 or pfk-2

63. Fructose-bisphosphatase (FBP), EC 3.1.3.11
   D-Fructose 1,6-bisphosphate + H2O → D-Fructose 6-phosphate + Phosphate  (cytosol)
   Genes: fbp

64. Glucose-6-phosphate isomerase (PGI), EC 5.3.1.9
   D-Glucose 6-phosphate ⇌ D-Fructose 6-phosphate  (cytosol)
   Genes: pgi

65. Ribose-5-phosphate isomerase (RPI), EC 5.3.1.6
   Alpha-D-Ribose 5-phosphate ⇌ D-Ribulose 5-phosphate  (cytosol)
   Genes: rpiB-2 or rpiB-1

66. Phosphoglucomutase (PGMT), EC 5.4.2.2, 5.4.2.5, 5.4.2.8
   D-Glucose 1-phosphate ⇌ D-Glucose 6-phosphate  (cytosol)
   Genes: Gmet_0135 or Gmet_0990

67. Mercury(II) reductase (HGR)
   Hg2+ + Nicotinamide adenine dinucleotide phosphate - reduced ⇌ H+ + Mercury (uncharged) + Nicotinamide adenine dinucleotide phosphate  (cytosol)
   Genes: lpdA-3

68. Isobutyryl-CoA mutase (IBTMr), EC 5.4.99.13
   Butanoyl-CoA ⇌ Isobutyryl-CoA  (cytosol)
   Genes: (Gmet_2208 and Gmet_2209) or (Gmet_1574 and Gmet_3251)

69. Phosphoglycerate mutase (PGM), EC 5.4.2.1, 5.4.2.11, 5.4.2.12
   D-Glycerate 2-phosphate ⇌ 3-Phospho-D-glycerate  (cytosol)
   Genes: Gmet_1428 or gpmA or gpmI

70. Phosphomannomutase (PMANM), EC 5.4.2.8
   D-Mannose 1-phosphate ⇌ D-Mannose 6-phosphate  (cytosol)
   Genes: Gmet_0135 or Gmet_0990

71. Phosphopentomutase (PPM), EC 5.4.2, 5.4.2.2, 5.4.2.7
   Alpha-D-Ribose 1-phosphate ⇌ Alpha-D-Ribose 5-phosphate  (cytosol)
   Genes: Gmet_0990 or Gmet_0135

72. Ribokinase (RBK), EC 2.7.1.15
   ATP + D-Ribose → ADP + H+ + Alpha-D-Ribose 5-phosphate  (cytosol)
   Genes: Gmet_2812

73. Thioredoxin reductase (NADPH) (TRDR), EC 1.6.4.5, 1.8.1.9
   H+ + Nicotinamide adenine dinucleotide phosphate - reduced + Oxidized thioredoxin → Nicotinamide adenine dinucleotide phosphate + Reduced thioredoxin  (cytosol)
   Genes: trxB